Lysine metabolism in Acinetobacter baumannii AB405E4
Subsystem of AGORA2 Acinetobacter baumannii AB405E4, a genome-scale metabolic model of Acinetobacter baumannii AB405E4, version 2.01. It holds 10 reactions and 15 genes.

1. 4-hydroxy-tetrahydrodipicolinate synthase
   L-Aspartate 4-semialdehyde + Pyruvate ⇌ 4-hydroxy-tetrahydrodipicolinate + H2O + H+  (cytosol)
   Genes: 1222033.3.1256.peg or 1222033.3.2073.peg or 1222033.3.2631.peg

2. 4-hydroxy-tetrahydrodipicolinate reductase
   4-hydroxy-tetrahydrodipicolinate + H+ + NADH ⇌ H2O + NAD+ + 2,3,4,5-Tetrahydrodipicolinate  (cytosol)
   Genes: 1222033.3.2049.peg

3. tetrahydrodipicolinate succinylase, EC 2.3.1.117
   H2O + Succinyl-CoA + 2,3,4,5-Tetrahydrodipicolinate → CoA + N-Succinyl-2-L-amino-6-oxoheptanedioate  (cytosol)
   Genes: 1222033.3.1285.peg

4. succinyldiaminopimelate transaminase, EC 2.6.1.17
   2-Oxoglutarate + N-Succinyl-LL-2,6-diaminoheptanedioate ⇌ L-glutamate + N-Succinyl-2-L-amino-6-oxoheptanedioate  (cytosol)
   Genes: 1222033.3.782_10.peg

5. Acetyl-L,L-diaminopimelate aminotransferase, EC 2.6.1.-
   2-Oxoglutarate + N6-Acetyl-LL-2,6-diaminoheptanedioate ⇌ N Acetyl L 2 amino 6 oxopimelate + L-glutamate  (cytosol)
   Genes: 1222033.3.1301.peg or 1222033.3.1986.peg

6. N-acetyl-L,L-diaminopimelate deacetylase, EC 3.5.1.47
   H2O + N6-Acetyl-LL-2,6-diaminoheptanedioate ⇌ LL-2,6-Diaminoheptanedioate + Acetate  (cytosol)
   Genes: 1222033.3.1345_17.peg

7. diaminopimelate epimerase, EC 5.1.1.7
   LL-2,6-Diaminoheptanedioate ⇌ meso-2,6-Diaminoheptanedioate  (cytosol)
   Genes: B822_RS0106850

8. diaminopimelate decarboxylase, EC 4.1.1.20
   meso-2,6-Diaminoheptanedioate + H+ → CO2 + L-lysine  (cytosol)
   Genes: 1222033.3.1633_22.peg or 1222033.3.2233_21.peg or 1222033.3.713_22.peg

9. Lysine 2,3-aminomutase (EC 5.4.3.2)
   L-lysine ⇌ (3S)-3,6-Diaminohexanoate  (cytosol)
   Genes: B822_RS0100665

10. succinyl-diaminopimelate desuccinylase, EC 3.5.1.18
   H2O + N-Succinyl-LL-2,6-diaminoheptanedioate → LL-2,6-Diaminoheptanedioate + Succinate  (cytosol)
   Genes: 1222033.3.2596.peg

Genes: 1222033.3.2049.peg, 1222033.3.1256.peg, 1222033.3.2073.peg, 1222033.3.2631.peg, 1222033.3.1301.peg, 1222033.3.1986.peg, 1222033.3.1345_17.peg, 1222033.3.1633_22.peg, 1222033.3.2233_21.peg, 1222033.3.713_22.peg, B822_RS0106850, B822_RS0100665, 1222033.3.2596.peg, 1222033.3.782_10.peg, 1222033.3.1285.peg